Transport reactions in Homo sapiens (part 1 of 21)
Subsystem of blankName (saracardoso/Metabolic_Models), a genome-scale metabolic model of Homo sapiens. It holds 4034 reactions and 586 genes.

- glucosyl-(alpha-D-mannosyl)6-beta-D-mannosyl-diacetylchitobiosyl-L-asparagine (protein) [endoplasmic reticulum] -> glucosyl-(alpha-D-mannosyl)6-beta-D-mannosyl-diacetylchitobiosyl-L-asparagine (protein) [Golgi apparatus]. MAR07294, no gene assigned.
- (alpha-D-Glucosyl)3-(alpha-D-mannosyl)8-beta-D-mannosyl-diacetylchitobiosyl-L-asparagine (protein) [endoplasmic reticulum] -> (alpha-D-Glucosyl)3-(alpha-D-mannosyl)8-beta-D-mannosyl-diacetylchitobiosyl-L-asparagine (protein) [Golgi apparatus]. MAR07295, no gene assigned.
- (alpha-D-Glucosyl)2-(alpha-D-mannosyl)8-beta-D-mannosyl-diacetylchitobiosyl-L-asparagine (protein) [endoplasmic reticulum] -> (alpha-D-Glucosyl)2-(alpha-D-mannosyl)8-beta-D-mannosyl-diacetylchitobiosyl-L-asparagine (protein) [Golgi apparatus]. MAR07296, no gene assigned. Closed in the default model.
- (alpha-D-Glucosyl)-(alpha-D-mannosyl)8-beta-D-mannosyl-diacetylchitobiosyl-L-asparagine (protein) [endoplasmic reticulum] -> (alpha-D-Glucosyl)-(alpha-D-mannosyl)8-beta-D-mannosyl-diacetylchitobiosyl-L-asparagine (protein) [Golgi apparatus]. MAR07297, no gene assigned. Closed in the default model.
- glucosyl-(alpha-D-mannosyl)7-beta-D-mannosyl-diacetylchitobiosyl-L-asparagine, isoform B (protein) [endoplasmic reticulum] -> glucosyl-(alpha-D-mannosyl)7-beta-D-mannosyl-diacetylchitobiosyl-L-asparagine, isoform B (protein) [Golgi apparatus]. MAR07298, no gene assigned.
- glucosyl-(alpha-D-mannosyl)7-beta-D-mannosyl-diacetylchitobiosyl-L-asparagine, isoform C (protein) [endoplasmic reticulum] -> glucosyl-(alpha-D-mannosyl)7-beta-D-mannosyl-diacetylchitobiosyl-L-asparagine, isoform C (protein) [Golgi apparatus]. MAR07299, no gene assigned. Closed in the default model.
- (alpha-D-mannosyl)7-beta-D-mannosyl-diacetylchitobiosyl-L-asparagine, isoform B (protein) [endoplasmic reticulum] -> (alpha-D-mannosyl)7-beta-D-mannosyl-diacetylchitobiosyl-L-asparagine, isoform B (protein) [Golgi apparatus]. MAR07300, no gene assigned.
- (4Z,7Z,10Z,13Z,16Z,19Z)-docosahexaenoyl-CoA [cytosol] <-> (4Z,7Z,10Z,13Z,16Z,19Z)-docosahexaenoyl-CoA [peroxisome]. MAR02514, no gene assigned.
- (4Z,7Z,10Z,13Z,16Z)-docosapentaenoyl-CoA [cytosol] <-> (4Z,7Z,10Z,13Z,16Z)-docosapentaenoyl-CoA [peroxisome]. MAR02412, no gene assigned.
- acetyl-CoA [cytosol] <-> acetyl-CoA [peroxisome]. MAR03106, no gene assigned.
- phytanoyl-CoA [cytosol] <-> phytanoyl-CoA [peroxisome]. MAR03481, encoded by SCP2.
- 4(R),8-dimethyl-nonanoyl-CoA [cytosol] <-> 4(R),8-dimethyl-nonanoyl-CoA [peroxisome]. MAR03517, no gene assigned.
- 3alpha,7alpha,12alpha-trihydroxy-5beta-cholestanate [cytosol] -> 3alpha,7alpha,12alpha-trihydroxy-5beta-cholestanate [endoplasmic reticulum]. MAR01619 (EC 6.2.1.7), encoded by SLC27A5 or SLC27A2. PMID 12543708. Closed in the default model.
- 3alpha,7alpha,12alpha-trihydroxy-5beta-cholestanate [cytosol] -> 3alpha,7alpha,12alpha-trihydroxy-5beta-cholestanate [mitochondria]. MAR01620 (EC 6.2.1.7), encoded by SLC27A5 or SLC27A2. PMID 12543708. Closed in the default model.
- 3alpha,7alpha,12alpha-trihydroxy-5beta-cholestanate [mitochondria] -> 3alpha,7alpha,12alpha-trihydroxy-5beta-cholestanate [peroxisome]. Lipid, Flip-Flop Intracellular Transport (EC 2.3.1.21), no gene assigned. PMID 12840657. Closed in the default model.
- 3alpha,7alpha,12alpha-trihydroxy-5beta-cholestanate [cytosol] + ATP [cytosol] + H2O [cytosol] -> 3alpha,7alpha,12alpha-trihydroxy-5beta-cholestanate [peroxisome] + ADP [cytosol] + H+ [cytosol] + Pi [cytosol]. MAR01622, encoded by ABCD3. PMID 17173541. Closed in the default model.
- 3alpha,7alpha,12alpha-trihydroxy-5beta-cholestanate [cytosol] -> 3alpha,7alpha,12alpha-trihydroxy-5beta-cholestanate [peroxisome]. MAR01623, no gene assigned. Closed in the default model.
- 25(R)THCA-CoA [cytosol] <-> 25(R)THCA-CoA [peroxisome]. MAR01629 (EC 1.14.13.95), encoded by CYP8B1. PMID 12543708.
- 25(R)THCA-CoA [cytosol] <-> 25(R)THCA-CoA [mitochondria]. MAR01630 (EC 1.14.13.95), encoded by CYP8B1. PMID 12543708.
- 25(R)THCA-CoA [cytosol] -> 25(R)THCA-CoA [endoplasmic reticulum]. MAR01631 (EC 1.14.13.95), encoded by CYP8B1. PMID 12543708. Closed in the default model.
- 25(R)THCA-CoA [endoplasmic reticulum] + ATP [endoplasmic reticulum] + H2O [endoplasmic reticulum] -> 25(R)THCA-CoA [peroxisome] + ADP [endoplasmic reticulum] + H+ [endoplasmic reticulum] + Pi [endoplasmic reticulum]. Postulated Transport Reaction, no gene assigned. PMID 12543708, 17034878. Closed in the default model.
- cholate [peroxisome] -> cholate [cytosol]. MAR01665 (EC 6.2.1.7), encoded by SLC27A5 or SLC27A2. PMID 12543708.
- cholate [cytosol] <-> cholate [endoplasmic reticulum]. MAR01850, no gene assigned. PMID 15975683.
- ATP [cytosol] + cholate [cytosol] + H2O [cytosol] -> ADP [cytosol] + cholate [extracellular] + H+ [cytosol] + Pi [cytosol]. MAR08658, encoded by ABCB11 or ABCC3. Closed in the default model.
- cholate [extracellular] + HCO3- [cytosol] -> cholate [cytosol] + HCO3- [extracellular]. MAR08659, encoded by SLCO1A2 or SLCO1B3 or SLCO1B1. Closed in the default model.
- dopamine [extracellular] + HCO3- [cytosol] + S-glutathionyl-2-4-dinitrobenzene [cytosol] <-> dopamine [cytosol] + HCO3- [extracellular] + S-glutathionyl-2-4-dinitrobenzene [extracellular]. MAR01908, encoded by SLC7A9 or SLCO1A2 or SLCO1B3. PMID 14579113.
- dopamine [cytosol] -> dopamine [extracellular]. MAR06732, encoded by SLC22A2 or SLC22A3 or SLC29A4 or SLC22A1. PMID 12883891. Closed in the default model.
- dopamine [extracellular] + glutathionyl-leukotriene C4 [cytosol] + HCO3- [cytosol] -> dopamine [cytosol] + glutathionyl-leukotriene C4 [extracellular] + HCO3- [extracellular]. MAR01907, encoded by SLC7A9 or SLCO1A2 or SLCO1B3. PMID 14579113. Closed in the default model.
- 2 ATP [cytosol] + 3 dopamine [cytosol] + 2 H2O [cytosol] -> 2 ADP [cytosol] + 3 dopamine [extracellular] + 2 H+ [cytosol] + 2 Pi [cytosol]. MAR07636, encoded by SLC18A1 or SLC18A2. Closed in the default model.
- dopamine [extracellular] + HCO3- [cytosol] + S-glutathionyl-ethacrynic acid [cytosol] -> dopamine [cytosol] + HCO3- [extracellular] + S-glutathionyl-ethacrynic acid [extracellular]. MAR01909, encoded by SLC7A9 or SLCO1A2 or SLCO1B3. PMID 14579113. Closed in the default model.
- ATP [cytosol] + dopamine [cytosol] + H2O [cytosol] -> ADP [cytosol] + dopamine [extracellular] + H+ [cytosol] + Pi [cytosol]. Secretion of Dopamine via Secretory Vesicle (ATP Driven) (EC 2.1.1.6), encoded by SLC18A1 or SLC18A2. PMID 12827358, 15383652. Closed in the default model.
- dopamine [extracellular] + GSH [cytosol] + HCO3- [cytosol] -> dopamine [cytosol] + GSH [extracellular] + HCO3- [extracellular]. MAR06217, encoded by SLCO1A2 and SLCO1B3. PMID 14579113. Closed in the default model.
- GSH [cytosol] + HCO3- [cytosol] + lithocholate [extracellular] <-> GSH [extracellular] + HCO3- [extracellular] + lithocholate [cytosol]. MAR06060, encoded by SLCO1A2 and SLCO1B3. PMID 11076394, 11076396, 14579113.
- glycolithocholate [extracellular] + GSH [cytosol] + HCO3- [cytosol] <-> glycolithocholate [cytosol] + GSH [extracellular] + HCO3- [extracellular]. MAR06062, encoded by SLCO1A2 and SLCO1B3. PMID 11076394, 11076396, 14579113.
- GSH [cytosol] + HCO3- [cytosol] + reverse triiodthyronine [extracellular] <-> GSH [extracellular] + HCO3- [extracellular] + reverse triiodthyronine [cytosol]. MAR06100, encoded by SLCO1A2 and SLCO1B3. PMID 11076394, 11076396, 14579113.
- bilirubin-bisglucuronoside [extracellular] + GSH [cytosol] + HCO3- [cytosol] <-> bilirubin-bisglucuronoside [cytosol] + GSH [extracellular] + HCO3- [extracellular]. MAR06104, encoded by SLCO1B1. PMID 11076394, 11076396, 14579113.
- bilirubin-bisglucuronoside [cytosol] -> bilirubin-bisglucuronoside [extracellular]. MAR06250, encoded by SLC22A10. PMID 12883891, 12856180, 11023036, 1554704, 18021224, 4553030, 793184, 8725559, 8781017, 12739169. Closed in the default model.
- bilirubin-bisglucuronoside [extracellular] + glutathionyl-leukotriene C4 [cytosol] + HCO3- [cytosol] -> bilirubin-bisglucuronoside [cytosol] + glutathionyl-leukotriene C4 [extracellular] + HCO3- [extracellular]. MAR06136, encoded by SLCO1B1. PMID 14579113, 11076396. Closed in the default model.
- bilirubin-bisglucuronoside [cytosol] <-> bilirubin-bisglucuronoside [endoplasmic reticulum]. Glucuronidated Compound Transport, no gene assigned.
- ATP [endoplasmic reticulum] + bilirubin-bisglucuronoside [endoplasmic reticulum] + H2O [endoplasmic reticulum] -> ADP [endoplasmic reticulum] + bilirubin-bisglucuronoside [extracellular] + H+ [endoplasmic reticulum] + Pi [endoplasmic reticulum]. MAR01895, encoded by ABCC2 or ABCC1 or ABCC3. PMID 16983557, 16847695. Closed in the default model.
- bilirubin-bisglucuronoside [extracellular] + HCO3- [cytosol] + S-glutathionyl-2-4-dinitrobenzene [cytosol] -> bilirubin-bisglucuronoside [cytosol] + HCO3- [extracellular] + S-glutathionyl-2-4-dinitrobenzene [extracellular]. MAR06137, encoded by SLCO1B1. PMID 14579113, 11076396. Closed in the default model.
- glutathionyl-leukotriene C4 [cytosol] + HCO3- [cytosol] + lithocholate [extracellular] <-> glutathionyl-leukotriene C4 [extracellular] + HCO3- [extracellular] + lithocholate [cytosol]. MAR06068, encoded by SLCO1A2 and SLCO1B3. PMID 11076394, 11076396, 14579113.
- arachidonate [extracellular] + glutathionyl-leukotriene C4 [cytosol] + HCO3- [cytosol] <-> arachidonate [cytosol] + glutathionyl-leukotriene C4 [extracellular] + HCO3- [extracellular]. MAR06123, encoded by SLCO1B1. PMID 14579113, 11076396.
- arachidonate [cytosol] + ATP [cytosol] + H2O [cytosol] -> ADP [cytosol] + arachidonate [extracellular] + H+ [cytosol] + Pi [cytosol]. MAR00411, encoded by ABCA1. PMID 16858612. Closed in the default model.
- 0.0001 (10Z)-heptadecenoic acid + 0.0023 (11Z,14Z)-eicosadienoic acid + 0.0003 (11Z,14Z,17Z)-eicosatrienoic acid + 0.0002 (13Z)-eicosenoic acid + 0.003 (13Z)-octadecenoic acid + 0.0001 (13Z,16Z)-docosadienoic acid + 0.0001 (4Z,7Z,10Z,13Z,16Z)-DPA + 0.0001 (6Z,9Z)-octadecadienoic acid + 0.0001 (6Z,9Z,12Z,15Z,18Z)-TPA + 0.0001 (6Z,9Z,12Z,15Z,18Z,21Z)-THA + 0.0001 (7Z)-octadecenoic acid + 0.0004 (7Z)-tetradecenoic acid + 0.0023 (9E)-tetradecenoic acid + 0.0001 (9Z,12Z,15Z,18Z)-TTA + 0.0001 (9Z,12Z,15Z,18Z,21Z)-TPA + 0.0001 10,13,16,19-docosatetraenoic acid + 0.0001 10,13,16-docosatriynoic acid + 0.0001 12,15,18,21-tetracosatetraenoic acid + 0.0001 13,16,19-docosatrienoic acid + 0.0045 7-palmitoleic acid + 0.0002 8,11-eicosadienoic acid + 0.001 9-eicosenoic acid + 0.0037 9-heptadecylenic acid + 0.0008 adrenic acid + 0.0051 arachidonate + 0.0002 behenic acid + 0.0001 cerotic acid + 0.0001 cis-cetoleic acid + 0.0002 cis-erucic acid + 0.0046 cis-gondoic acid + 0.0204 cis-vaccenic acid + 0.0012 DHA + 0.0021 dihomo-gamma-linolenate + 0.0009 DPA + 0.0009 eicosanoate + 0.0001 elaidate + 0.0009 EPA + 0.0005 gamma-linolenate + 0.0001 henicosanoic acid + 0.0061 lauric acid + 0.0001 lignocerate + 0.1573 linoleate + 0.0073 linolenate + 0.0001 margaric acid + 0.0001 mead acid + 0.035 myristic acid + 0.0001 nervonic acid + 0.0001 nonadecylic acid + 0.383 oleate + 0.0004 omega-3-arachidonic acid + 0.2478 palmitate + 0.0395 palmitolate + 0.0039 pentadecylic acid + 0.0001 physeteric acid + 0.0613 stearate + 0.0001 stearidonic acid + 0.0001 tricosanoic acid + 0.0001 tridecylic acid + 0.0001 ximenic acid -> NEFA blood pool out in the extracellular. MAR00016, no gene assigned. Closed in the default model.
- arachidonate [extracellular] -> arachidonate [cytosol]. MAR00408, encoded by SLC27A6 or FABP3 or SLC27A1 or CD36 or SLC27A3 or FABP2 or FABP1 or FABP7 or FABP5 or SLC27A4 or FABP6 or FABP4 or FABP12 or FABP9. PMID 12883891, 12856180, 11023036, 1554704, 18021224, 4553030, 793184, 8725559, 8781017, 12739169. Closed in the default model.
- arachidonate [cytosol] -> arachidonate [nucleus]. MAR00984, no gene assigned. Closed in the default model.
- arachidonate [cytosol] <-> arachidonate [endoplasmic reticulum]. Intracellular Transport, no gene assigned.
- arachidonate [cytosol] + ATP [cytosol] + H2O [cytosol] -> ADP [cytosol] + arachidonate [peroxisome] + H+ [cytosol] + Pi [cytosol]. ATP-Binding Cassette (ABC) Tcdb:3.A.1.203.3, encoded by ABCD1. PMID 18619829.
- arachidonate [cytosol] + L-carnitine [endoplasmic reticulum] -> arachidonate [endoplasmic reticulum] + L-carnitine [cytosol]. Utilized Transport, no gene assigned. PMID 17466261. Closed in the default model.
- L-carnitine [cytosol] <-> L-carnitine [extracellular]. MAR08676, encoded by SLC22A4 or SLC22A5.
- L-carnitine [extracellular] + Na+ [extracellular] -> L-carnitine [cytosol] + Na+ [cytosol]. MAR08677, encoded by SLC22A16 or SLC22A15 or SLC22A5. Closed in the default model.
- butyryl-CoA [mitochondria] + L-carnitine [cytosol] -> butyryl-CoA [cytosol] + L-carnitine [mitochondria]. MAR00158, encoded by ELOVL5 or AGPAT4 or PNPLA3 or TAFAZZIN or LPCAT3 or LPGAT1 or MBOAT7 or ESCO1 or MBOAT2 or EGFR or OXSM or AGPAT3 or SLC33A1 or ELOVL6 or ESCO2 or LPCAT4 or HYAL3 or ELOVL2. PMID 14598172, 6361812, 8132483. Closed in the default model.
- butyryl-CoA [cytosol] -> butyryl-CoA [mitochondria]. MAR00157, no gene assigned. Closed in the default model.
- L-carnitine [mitochondria] + palmitolate [cytosol] -> L-carnitine [cytosol] + palmitolate [mitochondria]. Transport of Hexadecenoate (N-C16:1) via Carnitine Antiport, Mitochondrial (EC 2.7.1.91), no gene assigned. PMID 22041191. Closed in the default model.
- L-carnitine [cytosol] -> L-carnitine [mitochondria]. MAR02590, encoded by SLC25A20 or SLC22A5. PMID 10460205, 1296165, 16288981, 17466261, 2199597, 6219439, 6361812, 8353366. Closed in the default model.
- L-carnitine [cytosol] -> L-carnitine [peroxisome]. MAR03026, encoded by SLC22A5. PMID 10460205, 1296165, 16288981, 17466261, 2199597, 6219439, 6361812, 8353366. Closed in the default model.
- L-carnitine [cytosol] + L-palmitoylcarnitine [peroxisome] <-> L-carnitine [peroxisome] + L-palmitoylcarnitine [cytosol]. Facilitated Diffusion, no gene assigned. PMID 14598172, 1735445, 18406340, 1988962, 2351134, 2355017, 6361812, 7892212, 8132483.
- butyryl-CoA + L-carnitine <-> CoA + O-butanoylcarnitine in the peroxisome. Esterification of Butyrylcoa to Butyrylcarnitine for Transport, encoded by CROT. PMID 11356164, 15492013.
- O-butanoylcarnitine [peroxisome] <-> O-butanoylcarnitine [cytosol]. Transport of Bytyrylcarnitine from Peroxisomes, encoded by SLC25A20. PMID 11257506.
- O-butanoylcarnitine [cytosol] <-> O-butanoylcarnitine [mitochondria]. Transport of Bytyrylcarnitine into Mitochondrial Matrix, encoded by SLC25A20. PMID 11257506.
- O-butanoylcarnitine [extracellular] <-> O-butanoylcarnitine [cytosol]. Transport of Butyryl Carnitine, no gene assigned.
- hexanoyl-CoA + L-carnitine <-> CoA + Hexanoyl Carnitine in the peroxisome. Esterification of Of Hexanoylcoa for Transport into Cytosol, encoded by CROT. PMID 15492013.
- Hexanoyl Carnitine [peroxisome] <-> Hexanoyl Carnitine [cytosol]. Transport of Hexanoylcarnitine into Cytosol, encoded by SLC25A20. PMID 11257506.
- Hexanoyl Carnitine [extracellular] <-> Hexanoyl Carnitine [cytosol]. Transport of Hexanoyl Carnitine, no gene assigned.
- L-palmitoylcarnitine [cytosol] + Na+ [cytosol] -> Na+ [extracellular] + L-palmitoylcarnitine [extracellular]. Transport of L-Palmitoylcarnitine, encoded by SLC22A5. Closed in the default model.
- L-palmitoylcarnitine [extracellular] <-> L-palmitoylcarnitine [cytosol]. Transport of L-Palmitoylcarnitine, no gene assigned.
- L-carnitine [cytosol] -> L-carnitine [endoplasmic reticulum]. MAR02777, encoded by SLC22A5. PMID 10460205, 1296165, 16288981, 17466261, 2199597, 6219439, 6361812, 8353366. Closed in the default model.
- L-carnitine [endoplasmic reticulum] + palmitate [cytosol] -> L-carnitine [cytosol] + palmitate [endoplasmic reticulum]. Utilized Transport, no gene assigned. PMID 17466261. Closed in the default model.
- H+ [extracellular] + L-carnitine [cytosol] -> H+ [cytosol] + L-carnitine [extracellular]. L-Carnitine Outward Transport (H+ Antiport), encoded by SLC22A4. PMID 12883891. Closed in the default model.
- chloride [extracellular] + L-carnitine [extracellular] + 2 Na+ [extracellular] -> chloride [cytosol] + L-carnitine [cytosol] + 2 Na+ [cytosol]. Carnitine Transport by Atb0, encoded by SLC6A14. Closed in the default model.
- chloride [cytosol] + K+ [cytosol] -> chloride [extracellular] + K+ [extracellular]. MAR05990, encoded by SLC12A7 or SLC12A4 or SLC12A5 or SLC12A6. PMID 12739168, 8663127.
- 2 chloride [extracellular] + K+ [extracellular] + Na+ [extracellular] -> 2 chloride [cytosol] + K+ [cytosol] + Na+ [cytosol]. MAR04956, encoded by SLC12A2 or SLC12A1. PMID 12739168, 8640224.
- chloride [cytosol] + H+ [cytosol] + HCO3- [extracellular] + Na+ [extracellular] <-> chloride [extracellular] + H+ [extracellular] + HCO3- [cytosol] + Na+ [cytosol]. Bicarbonate Transport (HCl/ (Hcl/NaHCO3 Exchange), encoded by SLC4A8 or SLC4A10. PMID 14722772.
- chloride [extracellular] + 2 Na+ [extracellular] + taurine [extracellular] -> chloride [cytosol] + 2 Na+ [cytosol] + taurine [cytosol]. MAR05454, encoded by SLC6A6. PMID 12719981.
- betaine [extracellular] + chloride [extracellular] + Na+ [extracellular] <-> betaine [cytosol] + chloride [cytosol] + Na+ [cytosol]. Betaine Transport by Bgt, encoded by SLC6A12.
- betaine [cytosol] -> betaine [mitochondria]. MAR08890, no gene assigned. Closed in the default model.
- chloride [cytosol] + 3 Na+ [cytosol] + 2-methylbutyrylglycine [cytosol] <-> chloride [extracellular] + 3 Na+ [extracellular] + 2-methylbutyrylglycine [extracellular]. 2-Methylbutyrylglycine Transport, Extracellular, encoded by SLC6A5. PMID 16899062, 2345678, 15817498, 12719981.
- chloride [extracellular] + glycine [extracellular] + 2 Na+ [extracellular] -> chloride [cytosol] + glycine [cytosol] + 2 Na+ [cytosol]. MAR05455, encoded by SLC6A9 or SLC6A14. PMID 12719981. Closed in the default model.
- chloride [cytosol] + 3 Na+ [cytosol] + 3-methylcrotonoylglycine [cytosol] -> chloride [extracellular] + 3 Na+ [extracellular] + 3-methylcrotonoylglycine [extracellular]. 3-Methyl-Crotonyl-Glycine Transport, Extracellular, encoded by SLC6A5. PMID 20649585, 12719981. Closed in the default model.
- chloride [extracellular] + glycine [extracellular] + 3 Na+ [extracellular] -> chloride [cytosol] + glycine [cytosol] + 3 Na+ [cytosol]. MAR05457, encoded by SLC6A5. Closed in the default model.
- chloride [cytosol] + 3 Na+ [cytosol] + isovalerylglycine [cytosol] <-> chloride [extracellular] + 3 Na+ [extracellular] + isovalerylglycine [extracellular]. Isovalerylglycine Transport, Extracellular, encoded by SLC6A5. PMID 20649585, 12719981.
- chloride [extracellular] -> chloride [cytosol]. MAR06058, encoded by SLC26A7 or SLC26A9. PMID 12811560. Closed in the default model.
- chloride [cytosol] -> chloride [mitochondria]. CLCFTRtm, no gene assigned. Closed in the default model.
- hydroxide [cytosol] + chloride [mitochondria] -> chloride [cytosol] + hydroxide [mitochondria]. Chloride Hydroxide Mitochondrial Transport, no gene assigned. Closed in the default model.
- 2 hydroxide [mitochondria] + thiamin-PP [cytosol] -> 2 hydroxide [cytosol] + thiamin-PP [mitochondria]. MAR08747, no gene assigned. Closed in the default model.
- 2 chloride [extracellular] + hydroxide [cytosol] -> 2 chloride [cytosol] + hydroxide [extracellular]. MAR06533, encoded by SLC26A6.
- 5-formyl-THF [cytosol] + hydroxide [extracellular] <-> 5-formyl-THF [extracellular] + hydroxide [cytosol]. MAR07682, encoded by SLC19A1. PMID 9602167.
- 5-formyl-THF [extracellular] + H2O [cytosol] <-> 5-formyl-THF [cytosol] + H2O [extracellular]. 5-Formyltetrahydrofolate Transport via Anion Exchange, encoded by SLC19A1. PMID 11375437, 14770311.
- 5-methyl-THF [cytosol] + hydroxide [extracellular] <-> 5-methyl-THF [extracellular] + hydroxide [cytosol]. MAR07683, encoded by SLC19A1. PMID 9602167.
- 5-methyl-THF [extracellular] + H2O [cytosol] <-> 5-methyl-THF [cytosol] + H2O [extracellular]. 5-Methyltetrahydrofolate Transport via Anion Exchange, encoded by SLC19A1. PMID 11375437, 14770311.
- 5-methyl-THF [cytosol] -> 5-methyl-THF [extracellular]. MAR03916, encoded by FOLR1 or FOLR3. Closed in the default model.
- folate [cytosol] + hydroxide [extracellular] <-> folate [extracellular] + hydroxide [cytosol]. MAR07684, encoded by SLC19A1. PMID 9602167.
- folate [extracellular] -> folate [cytosol]. MAR05007, encoded by FOLR1 or FOLR3 or FOLR2. PMID 14739191, 14977409, 14998787, 16109384, 16171773, 16750224. Closed in the default model.
- folate [cytosol] -> folate [mitochondria]. MAR05006, no gene assigned. PMID 14739191, 14977409, 14998787, 16109384, 16171773, 16750224.
- folate [extracellular] + H2O [cytosol] <-> folate [cytosol] + H2O [extracellular]. Folate Transport via Anion Antiport (EC 3.1.3.11), encoded by SLC19A1. PMID 11375437, 14770311.
- ATP [cytosol] + folate [cytosol] + H2O [cytosol] -> ADP [cytosol] + folate [extracellular] + H+ [cytosol] + Pi [cytosol]. Folate Transport by ABCa11, encoded by ABCB4 or ABCC2 or ABCC1 or ABCC5 or ABCG2 or ABCC11 or ABCC4. Closed in the default model.
- folate [extracellular] + H+ [extracellular] -> folate [cytosol] + H+ [cytosol]. Transport of Folate, encoded by SLC46A1. PMID 19762432. Closed in the default model.
- AKG [cytosol] + folate [extracellular] + Na+ [extracellular] -> AKG [extracellular] + folate [cytosol] + Na+ [cytosol]. Folate Transport by Oat1, encoded by SLC22A6. Closed in the default model.
- AKG [extracellular] + Na+ [extracellular] -> AKG [cytosol] + Na+ [cytosol]. MAR04933, encoded by SLC25A19. PMID 11287335, 11327718.
- AKG [cytosol] + pyruvate [extracellular] <-> AKG [extracellular] + pyruvate [cytosol]. MAR06014, encoded by SLC16A8 or SLC16A6 or SLC16A7 or SLC16A3 or SLC16A1 or SLC16A4 or SLC16A5. PMID 12739169.
- AKG [extracellular] + 3 Na+ [extracellular] -> AKG [cytosol] + 3 Na+ [cytosol]. MAR05992, encoded by SLC13A3. PMID 12739168, 12915942. Closed in the default model.
- acetate [extracellular] + AKG [cytosol] -> acetate [cytosol] + AKG [extracellular]. MAR06022, encoded by SLC16A8 or SLC16A6 or SLC16A7 or SLC16A3 or SLC16A1 or SLC16A4 or SLC16A5. PMID 12739169. Closed in the default model.
- acetate [cytosol] + acetoacetate [extracellular] -> acetate [extracellular] + acetoacetate [cytosol]. MAR06001, encoded by SLC16A8 or SLC16A6 or SLC16A7 or SLC16A3 or SLC16A1 or SLC16A4 or SLC16A5. PMID 12739169. Closed in the default model.
- acetate [extracellular] + Na+ [extracellular] -> acetate [cytosol] + Na+ [cytosol]. MAR04934, no gene assigned. PMID 12107270, 12739169, 12829793, 17245649, 18375207, 8476015, 8557697, 9786900. Closed in the default model.
- acetate [cytosol] + pyruvate [extracellular] <-> acetate [extracellular] + pyruvate [cytosol]. MAR06015, encoded by SLC16A8 or SLC16A6 or SLC16A7 or SLC16A3 or SLC16A1 or SLC16A4 or SLC16A5. PMID 12739169.
- acetate [extracellular] + H+ [extracellular] -> acetate [cytosol] + H+ [cytosol]. MAR04935, encoded by SLC16A8 or SLC16A6 or SLC16A7 or SLC16A3 or SLC16A1 or SLC16A4 or SLC16A5. PMID 12107270, 12739169, 12829793, 17173541, 17245649, 18305372, 18375207, 8476015, 8557697, 9651205, 9786900. Closed in the default model.
- acetate [cytosol] + formate [extracellular] -> acetate [extracellular] + formate [cytosol]. MAR06031, encoded by SLC16A8 or SLC16A6 or SLC16A7 or SLC16A3 or SLC16A1 or SLC16A4 or SLC16A5. PMID 12739169. Closed in the default model.
- 2-hydroxybutyrate [cytosol] + acetate [extracellular] -> 2-hydroxybutyrate [extracellular] + acetate [cytosol]. MAR06008, encoded by SLC16A8 or SLC16A6 or SLC16A7 or SLC16A3 or SLC16A1 or SLC16A4 or SLC16A5. PMID 12739169. Closed in the default model.
- 2-hydroxybutyrate [cytosol] + pyruvate [extracellular] <-> 2-hydroxybutyrate [extracellular] + pyruvate [cytosol]. MAR06007, encoded by SLC16A8 or SLC16A6 or SLC16A7 or SLC16A3 or SLC16A1 or SLC16A4 or SLC16A5. PMID 12739169.
- (R)-3-hydroxybutanoate [cytosol] + 2-hydroxybutyrate [extracellular] -> (R)-3-hydroxybutanoate [extracellular] + 2-hydroxybutyrate [cytosol]. MAR06054, encoded by SLC16A8 or SLC16A6 or SLC16A7 or SLC16A3 or SLC16A1 or SLC16A4 or SLC16A5. PMID 12739169. Closed in the default model.
- (R)-3-hydroxybutanoate [extracellular] + H+ [extracellular] -> (R)-3-hydroxybutanoate [cytosol] + H+ [cytosol]. MAR05018, encoded by SLC16A8 or SLC16A6 or SLC16A7 or SLC16A3 or SLC16A1 or SLC16A4 or SLC16A5. PMID 12739169, 18305372. Closed in the default model.
- (R)-3-hydroxybutanoate [cytosol] + pyruvate [extracellular] <-> (R)-3-hydroxybutanoate [extracellular] + pyruvate [cytosol]. MAR06021, encoded by SLC16A8 or SLC16A6 or SLC16A7 or SLC16A3 or SLC16A1 or SLC16A4 or SLC16A5. PMID 12739169.
- acetoacetate [cytosol] + pyruvate [extracellular] <-> acetoacetate [extracellular] + pyruvate [cytosol]. MAR06000, encoded by SLC16A8 or SLC16A6 or SLC16A7 or SLC16A3 or SLC16A1 or SLC16A4 or SLC16A5. PMID 12739169.
- acetoacetate [extracellular] + H+ [extracellular] -> acetoacetate [cytosol] + H+ [cytosol]. MAR04976, encoded by SLC16A8 or SLC16A6 or SLC16A7 or SLC16A3 or SLC16A1 or SLC16A4 or SLC16A5. PMID 12107270, 12739169, 12829793, 17173541, 17245649, 18305372, 18375207, 8476015, 8557697, 9786900. Closed in the default model.
- acetoacetate [cytosol] + formate [extracellular] -> acetoacetate [extracellular] + formate [cytosol]. MAR06002, encoded by SLC16A8 or SLC16A6 or SLC16A7 or SLC16A3 or SLC16A1 or SLC16A4 or SLC16A5. PMID 12739169. Closed in the default model.
- acetoacetate [extracellular] + L-lactate [cytosol] -> acetoacetate [cytosol] + L-lactate [extracellular]. MAR06004, encoded by SLC16A8 or SLC16A6 or SLC16A7 or SLC16A3 or SLC16A1 or SLC16A4 or SLC16A5. PMID 12739169. Closed in the default model.
- acetoacetate [cytosol] + propanoate [extracellular] -> acetoacetate [extracellular] + propanoate [cytosol]. MAR06003, encoded by SLC16A8 or SLC16A6 or SLC16A7 or SLC16A3 or SLC16A1 or SLC16A4 or SLC16A5. PMID 12739169. Closed in the default model.
- 2-hydroxybutyrate [cytosol] + acetoacetate [extracellular] -> 2-hydroxybutyrate [extracellular] + acetoacetate [cytosol]. MAR06006, encoded by SLC16A8 or SLC16A6 or SLC16A7 or SLC16A3 or SLC16A1 or SLC16A4 or SLC16A5. PMID 12739169. Closed in the default model.
- 2-hydroxybutyrate [extracellular] + H+ [extracellular] -> 2-hydroxybutyrate [cytosol] + H+ [cytosol]. MAR08075, encoded by SLC16A7 or SLC16A3 or SLC16A1.
- 2-hydroxybutyrate [cytosol] + formate [extracellular] -> 2-hydroxybutyrate [extracellular] + formate [cytosol]. MAR06009, encoded by SLC16A8 or SLC16A6 or SLC16A7 or SLC16A3 or SLC16A1 or SLC16A4 or SLC16A5. PMID 12739169. Closed in the default model.
- formate [cytosol] + pyruvate [extracellular] -> formate [extracellular] + pyruvate [cytosol]. MAR06016, encoded by SLC16A8 or SLC16A6 or SLC16A7 or SLC16A3 or SLC16A1 or SLC16A4 or SLC16A5. PMID 12739169. Closed in the default model.
- AKG [cytosol] + formate [extracellular] -> AKG [extracellular] + formate [cytosol]. MAR06023, encoded by SLC16A8 or SLC16A6 or SLC16A7 or SLC16A3 or SLC16A1 or SLC16A4 or SLC16A5. PMID 12739169. Closed in the default model.
- (R)-3-hydroxybutanoate [cytosol] + AKG [extracellular] -> (R)-3-hydroxybutanoate [extracellular] + AKG [cytosol]. MAR06029, encoded by SLC16A8 or SLC16A6 or SLC16A7 or SLC16A3 or SLC16A1 or SLC16A4 or SLC16A5. PMID 12739169. Closed in the default model.
- AKG [cytosol] + propanoate [extracellular] -> AKG [extracellular] + propanoate [cytosol]. MAR06024, encoded by SLC16A8 or SLC16A6 or SLC16A7 or SLC16A3 or SLC16A1 or SLC16A4 or SLC16A5. PMID 12739169. Closed in the default model.
- 2-hydroxybutyrate [cytosol] + AKG [extracellular] -> 2-hydroxybutyrate [extracellular] + AKG [cytosol]. MAR06030, encoded by SLC16A8 or SLC16A6 or SLC16A7 or SLC16A3 or SLC16A1 or SLC16A4 or SLC16A5. PMID 12739169. Closed in the default model.
- acetoacetate [extracellular] + AKG [cytosol] -> acetoacetate [cytosol] + AKG [extracellular]. MAR06025, encoded by SLC16A8 or SLC16A6 or SLC16A7 or SLC16A3 or SLC16A1 or SLC16A4 or SLC16A5. PMID 12739169. Closed in the default model.
- acetoacetate [cytosol] + retinoate [extracellular] -> acetoacetate [extracellular] + retinoate [cytosol]. MAR06005, encoded by SLC16A8 or SLC16A6 or SLC16A7 or SLC16A3 or SLC16A1 or SLC16A4 or SLC16A5. PMID 12739169. Closed in the default model.
- (R)-3-hydroxybutanoate [cytosol] + acetoacetate [extracellular] -> (R)-3-hydroxybutanoate [extracellular] + acetoacetate [cytosol]. MAR06047, encoded by SLC16A8 or SLC16A6 or SLC16A7 or SLC16A3 or SLC16A1 or SLC16A4 or SLC16A5. PMID 12739169. Closed in the default model.
- acetoacetate [cytosol] + butyrate [extracellular] -> acetoacetate [extracellular] + butyrate [cytosol]. MAR06046, encoded by SLC16A8 or SLC16A6 or SLC16A7 or SLC16A3 or SLC16A1 or SLC16A4 or SLC16A5. PMID 12739169. Closed in the default model.
- butyrate [cytosol] + pyruvate [extracellular] -> butyrate [extracellular] + pyruvate [cytosol]. MAR06019, encoded by SLC16A8 or SLC16A6 or SLC16A7 or SLC16A3 or SLC16A1 or SLC16A4 or SLC16A5. PMID 12739169. Closed in the default model.
- butyrate [extracellular] -> butyrate [cytosol]. MAR00155, encoded by SLC27A6 or FABP3 or SLC27A1 or CD36 or SLC27A3 or FABP2 or FABP1 or FABP7 or FABP5 or SLC27A4 or FABP6 or FABP4 or FABP12 or FABP9. Closed in the default model.
- butyrate [cytosol] + formate [extracellular] -> butyrate [extracellular] + formate [cytosol]. MAR06039, encoded by SLC16A8 or SLC16A6 or SLC16A7 or SLC16A3 or SLC16A1 or SLC16A4 or SLC16A5. PMID 12739169. Closed in the default model.
- 2-hydroxybutyrate [cytosol] + butyrate [extracellular] -> 2-hydroxybutyrate [extracellular] + butyrate [cytosol]. MAR06012, encoded by SLC16A8 or SLC16A6 or SLC16A7 or SLC16A3 or SLC16A1 or SLC16A4 or SLC16A5. PMID 12739169. Closed in the default model.
- butyrate [cytosol] + propanoate [extracellular] -> butyrate [extracellular] + propanoate [cytosol]. MAR06043, encoded by SLC16A8 or SLC16A6 or SLC16A7 or SLC16A3 or SLC16A1 or SLC16A4 or SLC16A5. PMID 12739169. Closed in the default model.
- AKG [cytosol] + butyrate [extracellular] -> AKG [extracellular] + butyrate [cytosol]. MAR06027, encoded by SLC16A8 or SLC16A6 or SLC16A7 or SLC16A3 or SLC16A1 or SLC16A4 or SLC16A5. PMID 12739169. Closed in the default model.
- 2-oxoadipate [cytosol] + AKG [extracellular] -> AKG [cytosol] + 2-oxoadipate [extracellular]. Transport of 2-Oxoadipate by Alpha-Ketoglutarate Antiport (EC 3.1.1.4), no gene assigned. Closed in the default model.
- AKG [cytosol] + L-lactate [extracellular] -> AKG [extracellular] + L-lactate [cytosol]. MAR06026, encoded by SLC16A8 or SLC16A6 or SLC16A7 or SLC16A3 or SLC16A1 or SLC16A4 or SLC16A5. PMID 12739169. Closed in the default model.
- AKG [extracellular] + homovanillate [cytosol] -> AKG [cytosol] + homovanillate [extracellular]. Transport of Homovanillate by Oat3, encoded by SLC22A8. PMID 11967025, 12679720, 21865262. Closed in the default model.
- AKG [cytosol] + retinoate [extracellular] -> AKG [extracellular] + retinoate [cytosol]. MAR06028, encoded by SLC16A8 or SLC16A6 or SLC16A7 or SLC16A3 or SLC16A1 or SLC16A4 or SLC16A5. PMID 12739169. Closed in the default model.
- AKG [extracellular] + 3-Hydroxy-Glutarate [cytosol] -> AKG [cytosol] + 3-Hydroxy-Glutarate [extracellular]. Transport of 3-Hydroxy-Glutarate, Extracellular, Antiport, encoded by SLC22A8. Closed in the default model.
- AKG [cytosol] + dehydroepiandrosterone sulfate [extracellular] -> AKG [extracellular] + dehydroepiandrosterone sulfate [cytosol]. MAR09623, encoded by SLC22A7 or SLC22A11. Closed in the default model.
- AKG [extracellular] + 2-Hydroxy-Glutarate [cytosol] -> AKG [cytosol] + 2-Hydroxy-Glutarate [extracellular]. Transport of 2-Hydroxy-Glutarate, Extracellular, Antiport, encoded by SLC22A8. Closed in the default model.
- AKG [cytosol] + estrone 3-sulfate [extracellular] -> AKG [extracellular] + estrone 3-sulfate [cytosol]. MAR09624, encoded by SLC22A7 or SLC22A11. Closed in the default model.
- AKG [extracellular] + Glutarate [cytosol] -> AKG [cytosol] + Glutarate [extracellular]. Transport of Glutarate, Extracellular, Antiport, encoded by SLC22A8. Closed in the default model.
- AKG [cytosol] + L-2-aminoadipate [mitochondria] <-> AKG [mitochondria] + L-2-aminoadipate [cytosol]. MAR08022, encoded by SLC25A21.
- 2-oxoadipate [cytosol] + AKG [mitochondria] -> 2-oxoadipate [mitochondria] + AKG [cytosol]. MAR04237, encoded by SLC25A21. PMID 14598172. Closed in the default model.
- AKG [cytosol] + succinate [mitochondria] <-> AKG [mitochondria] + succinate [cytosol]. MAR04851, encoded by SLC25A10. PMID 14598172, 17173541, 18406340, 10585886, 4424886, 4441366, 5099217, 8329439.
- AKG [cytosol] + malate [mitochondria] <-> AKG [mitochondria] + malate [cytosol]. MAR04852, encoded by SLC25A11. PMID 14598172, 17173541, 18406340, 10585886, 4424886, 4441366, 5099217, 8329439.
- AKG [mitochondria] + citrate [cytosol] + H+ [cytosol] -> AKG [cytosol] + citrate [mitochondria] + H+ [mitochondria]. MAR06286, encoded by SLC25A1. PMID 14598172.
- AKG [cytosol] + Pi [mitochondria] -> AKG [mitochondria] + Pi [cytosol]. MAR06330, encoded by SLC25A10. PMID 14598172, 10585886, 4424886, 4441366, 5099217, 8329439.
- AKG [mitochondria] + H+ [cytosol] + isocitrate [cytosol] -> AKG [cytosol] + H+ [mitochondria] + isocitrate [mitochondria]. MAR06289, encoded by SLC25A1. PMID 14598172.
- AKG [cytosol] + GSH [mitochondria] <-> AKG [mitochondria] + GSH [cytosol]. MAR06391, encoded by SLC25A11. PMID 15845418.
- AKG [mitochondria] + cis-aconitate [cytosol] + H+ [cytosol] -> AKG [cytosol] + cis-aconitate [mitochondria] + H+ [mitochondria]. MAR06293, encoded by SLC25A1. PMID 14598172.
- AKG [cytosol] + isocitrate [peroxisome] -> AKG [peroxisome] + isocitrate [cytosol]. MAR00713, encoded by HIF1A. PMID 16919238, 14598172, 18406340, 8132483, 16919238, 17173541.
- AKG [cytosol] <-> AKG [peroxisome]. MAR07797, no gene assigned.
- citrate [cytosol] + isocitrate [mitochondria] <-> citrate [mitochondria] + isocitrate [cytosol]. MAR04972, encoded by SLC25A1. PMID 14598172.
- citrate [mitochondria] + H+ [mitochondria] + malate [cytosol] -> citrate [cytosol] + H+ [cytosol] + malate [mitochondria]. MAR04964, encoded by SLC25A1. PMID 14598172, 18406340, 8132483, 16919238, 17173541.
- citrate [mitochondria] + PEP [cytosol] <-> citrate [cytosol] + PEP [mitochondria]. MAR04971, encoded by SLC25A1. PMID 14598172.
- cis-aconitate [cytosol] + citrate [mitochondria] <-> cis-aconitate [mitochondria] + citrate [cytosol]. MAR06276, encoded by SLC25A1. PMID 14598172.
- cis-aconitate [cytosol] + isocitrate [mitochondria] <-> cis-aconitate [mitochondria] + isocitrate [cytosol]. MAR06277, encoded by SLC25A1. PMID 14598172.
- cis-aconitate [mitochondria] + PEP [cytosol] <-> cis-aconitate [cytosol] + PEP [mitochondria]. MAR06298, encoded by SLC25A1. PMID 14598172.
- cis-aconitate [cytosol] + H+ [cytosol] + succinate [mitochondria] -> cis-aconitate [mitochondria] + H+ [mitochondria] + succinate [cytosol]. MAR06294, encoded by SLC25A1. PMID 14598172.
- AKG [cytosol] + cis-aconitate [mitochondria] <-> AKG [mitochondria] + cis-aconitate [cytosol]. Mitochondrial Carrier (Mc) Tcdb:2.A.29.7.2, encoded by SLC25A1. PMID 14598172, 16919238, 17173541, 18406340, 8132483.
- AKG [cytosol] + isocitrate [mitochondria] <-> AKG [mitochondria] + isocitrate [cytosol]. Mitochondrial Carrier (Mc) Tcdb:2.A.29.7.2, encoded by SLC25A1. PMID 14598172, 16919238, 17173541, 18406340, 8132483.
- AKG [cytosol] + citrate [mitochondria] <-> AKG [mitochondria] + citrate [cytosol]. Mitochondrial Carrier (Mc) Tcdb:2.A.29.7.2, encoded by SLC25A1. PMID 14598172, 16919238, 17173541, 18406340, 8132483.
- citrate [cytosol] + H+ [cytosol] + succinate [mitochondria] -> citrate [mitochondria] + H+ [mitochondria] + succinate [cytosol]. MAR06287, encoded by SLC25A1. PMID 14598172.
- citrate [mitochondria] -> citrate [cytosol]. MAR04957, no gene assigned. Closed in the default model.
- citrate [cytosol] + H+ [cytosol] + oxalate [mitochondria] -> citrate [mitochondria] + H+ [mitochondria] + oxalate [cytosol]. MAR06288, encoded by SLC25A1. PMID 14598172.
- citrate [cytosol] + malate [mitochondria] <-> citrate [mitochondria] + malate [cytosol]. Citrate Transport, Mitochondrial (EC 4.2.1.56), encoded by SLC25A1. PMID 14598172.
- citrate [cytosol] + succinate [mitochondria] <-> citrate [mitochondria] + succinate [cytosol]. Mitochondrial Carrier (Mc) Tcdb:2.A.29.7.2, encoded by SLC25A1. PMID 14598172, 16919238, 17173541, 18406340, 8132483.
- citrate [mitochondria] + oxalate [cytosol] <-> citrate [cytosol] + oxalate [mitochondria]. Mitochondrial Carrier (Mc) Tcdb:2.A.29.7.2, encoded by SLC25A1. PMID 14598172, 16919238, 17173541, 18406340, 8132483.